# Cardiolipin Biosynthesis CL(11:0/20:0/20:0/i-21:0) (SMP0185485)

Organism: Homo sapiens
Category: Metabolite Pathway / Metabolic

## Summary
Cardiolipin (CL) is an important component of the inner mitochondrial membrane where it constitutes about 20% of the total lipid composition. It is essential for the optimal function of numerous enzymes that are involved in mitochondrial energy metabolism (Wikipedia). Cardiolipin biosynthesis occurs mainly in the mitochondria, but there also exists an alternative synthesis route for CDP-diacylglycerol that takes place in the endoplasmic reticulum. This second route may supplement this pathway. All membrane-localized enzymes are coloured dark green in the image. First, dihydroxyacetone phosphate (or glycerone phosphate) from glycolysis is used by the cytosolic enzyme glycerol-3-phosphate dehydrogenase [NAD(+)] to synthesize sn-glycerol 3-phosphate. Second, the mitochondrial outer membrane enzyme glycerol-3-phosphate acyltransferase esterifies an acyl-group to the sn-1 position of sn-glycerol 3-phosphate to form 1-acyl-sn-glycerol 3-phosphate (lysophosphatidic acid or LPA). Third, the enzyme 1-acyl-sn-glycerol-3-phosphate acyltransferase converts LPA into phosphatidic acid (PA or 1,2-diacyl-sn-glycerol 3-phosphate) by esterifying an acyl-group to the sn-2 position of the glycerol backbone. PA is then transferred to the inner mitochondrial membrane to continue cardiolipin synthesis. Fourth, magnesium-dependent phosphatidate cytidylyltransferase catalyzes the conversion of PA into CDP-diacylglycerol. Fifth, CDP-diacylglycerol--glycerol-3-phosphate 3-phosphatidyltransferase synthesizes phosphatidylglycerophosphate (PGP). Sixth, phosphatidylglycerophosphatase and protein-tyrosine phosphatase dephosphorylates PGP to form phosphatidylglycerol (PG). Last, cardiolipin synthase catalyzes the synthesis of cardiolipin by transferring a phosphatidyl group from a second CDP-diacylglycerol to PG. It requires a divalent metal cation cofactor.

## References
PMID 16678169, PMID 21173190, PMID 22409430, PMID 18238778, PMID 16460752, PMID 24549054, PMID 7772607, PMID 14702039, PMID 17974005